AGORA2 Campylobacter jejuni subsp jejuni NCTC 11168 BN148: Pyruvate metabolism
Organism: Campylobacter jejuni subsp jejuni NCTC 11168 BN148
14 reactions and 20 genes.

- Aminoacetaldehyde + H2O + NAD+ ⇌ Glycine + 2 H+ + NADH in the cytosol. aldehyde dehydrogenase (aminoacetaldehyde, nad[c]) (EC 1.2.1.3), encoded by WP_002864164.1 or WP_002864165.1.
- Acetyl-CoA + Carboxybiotin-carboxyl-carrier protein → Holocarboxylase (biotin covalent bound to Lys residue of apoC) + Malonyl-CoA in the cytosol. Acetyl-CoA:carbon-dioxide ligase (ADP-forming) (EC 6.4.1.2), encoded by BN148_RS02180 and BN148_RS00640.
- Acetate + ATP ⇌ Acetyl phosphate + ADP in the cytosol. acetate kinase (EC 2.7.2.1), encoded by BN148_RS03420 or WP_010891878.1.
- Acetyl-CoA + phosphate ⇌ Acetyl phosphate + CoA in the cytosol. phosphotransacetylase (EC 2.3.1.8), encoded by WP_019108691.1 or BN148_RS03415.
- (R)-Acetoin ⇌ (S)-Acetoin in the cytosol. (R)-Acetoin racemase, encoded by BN148_RS02210 or WP_002858571.1.
- D-Glyceraldehyde + H+ + NADH ⇌ Glycerol + NAD+ in the cytosol. alcohol dehydrogenase (glycerol) (EC 1.1.1.1), encoded by WP_002864264.1 or BN148_RS07690.
- H2O + (S)-lactaldehyde + NAD+ → 2 H+ + L-lactate + NADH in the cytosol. Lactaldehyde Dehydrogenase (EC 1.2.1.22), encoded by BN148_RS02430 or BN148_RS08650.
- 2 Ferricytochrome c + L-lactate → 2 Ferrocytochrome C + 2 H+ + Pyruvate in the cytosol. L-Lactate dehydrogenase, irreversible, encoded by WP_002864828.1 or BN148_RS05805.
- 2-Oxobutanoate + H+ + Pyruvate → (S)-2-Aceto-2-hydroxybutanoate + CO2 in the cytosol. 2-aceto-2-hydroxybutanoate synthase (EC 2.2.1.6), encoded by WP_002852093.1.
- D-lactate + NAD+ ⇌ H+ + NADH + Pyruvate in the cytosol. D-Lactate Dehydrogenase (EC 1.1.1.28), no gene assigned.
- Acetyl-CoA + CO2 + Reduced ferredoxin ⇌ CoA + Oxidized ferredoxin + H+ + Pyruvate in the cytosol. Pyruvate-flavodoxin oxidoreductase (EC 1.2.7.-) (EC 1.2.7.1), encoded by BN148_RS07345 or WP_002851382.1.
- L-lactate + Ubiquinone-8 → Pyruvate + Ubiquinol-8 in the cytosol. L-Lactate dehydrogenase (ubiquinone) (EC 1.1.2.3), encoded by WP_002864828.1 or BN148_RS05805.
- L-lactate + Menaquinone 8 → Menaquinol 8 + Pyruvate in the cytosol. L-Lactate dehydrogenase (menaquinone) (EC 1.1.2.3), encoded by WP_002864828.1 or BN148_RS05805.
- L-malate + NADP+ → CO2 + NADPH + Pyruvate in the cytosol. Malic Enzyme (NADP) (EC 1.1.1.40), encoded by BN148_RS06415.

Genes: WP_002864164.1, WP_002864165.1, BN148_RS02180, BN148_RS00640, WP_002852093.1, BN148_RS03420, WP_010891878.1, BN148_RS02210, WP_002858571.1, WP_002864264.1, BN148_RS07690, BN148_RS02430, BN148_RS08650, WP_002864828.1, BN148_RS05805, BN148_RS06415, BN148_RS07345, WP_002851382.1, WP_019108691.1, BN148_RS03415